output_pathwaytools_HS (PaulineGHG/aucomana): 6-hydroxymethyl-dihydropterin diphosphate biosynthesis III (Chlamydia)
Organism: an organism or community that the file does not name
3 reactions and 3 genes.

- 3 H2O + GTP -> 2 H+ + diphosphate + 2,5-diamino-6-(5-phospho-D-ribosylamino)pyrimidin-4(3H)-one + formate in the cytosol. GTP cyclohydrolase II, encoded by CP000802_1_1381.
- D-erythro-7,8-dihydroneopterin -> 6-(hydroxymethyl)-7,8-dihydropterin + glycolaldehyde in the cytosol. dihydroneopterin aldolase, encoded by CP000802_1_3234.
- 6-(hydroxymethyl)-7,8-dihydropterin + ATP -> H+ + (7,8-dihydropterin-6-yl)methyl diphosphate + AMP in the cytosol. 2-amino-4-hydroxy-6- hydroxymethyldihydropteridine pyrophosphokinase, encoded by CP000802_1_0145.